SRR9221952.asm1 (Gibbons-Lab/2021_microbiome_course_data): Pyruvate metabolism
Organism: an organism or community that the file does not name
14 reactions and 21 genes.
The model file names no subsystems; reactions are grouped by the subsystem or pathway that their identifiers have in BiGG, VMH, KEGG or MetaCyc, so a group may be only a fragment of its pathway.

1. Acetate kinase (ACKr), EC 2.7.2.1, 2.7.2.15
   Acetate + ATP <=> Acetyl phosphate + ADP  (cytosol)
   Genes: k141_149_9

2. Phosphotransacetylase (PTAr), EC 2.3.1.8
   Acetyl-CoA + Phosphate <=> Acetyl phosphate + CoA  (cytosol)
   Genes: k141_106_59 or k141_1316_76

3. Alcohol dehydrogenase (L-lactaldehyde) (ALCD22_L), EC 1.1.1.21, 1.1.1.6, 1.1.1.78
   L-Lactaldehyde + NAD+ <=> H+ + Methylglyoxal + NADH  (cytosol)
   Genes: k141_97_91

4. PANO
   H2O + Methylglyoxal + NAD+ => 2 H+ + NADH + Pyruvate  (cytosol)
   Genes: k141_920_44

5. D-lactate dehydrogenase (LDH_D), EC 1.1.1.28
   D-Lactate + NAD+ <=> H+ + NADH + Pyruvate  (cytosol)
   Genes: k141_97_95

6. Pyruvate formate lyase (PFL), EC 2.3.1.54
   CoA + Pyruvate => Acetyl-CoA + Formate  (cytosol)
   Genes: k141_106_46 or k141_106_47 or k141_1097_17 or (k141_106_46 and k141_106_47)

7. Acetaldehyde dehydrogenase (acetylating) (ACALD), EC 1.2.1.10
   Acetaldehyde + CoA + NAD+ <=> Acetyl-CoA + H+ + NADH  (cytosol)
   Genes: k141_1316_45 or k141_396_33 or k141_954_160

8. Pyruvate flavodoxin oxidoreductase (PFOR), EC 1.2.7.-, 1.2.7.1
   CoA + Flavodoxin (oxidized) - obsolete + H+ + Pyruvate => Acetyl-CoA + CO2 + Flavodoxin (reduced) - obsolete  (cytosol)
   Genes: k141_396_101

9. Aldose reductase (acetol) (ALR3)
   Acetol cytosol + H+ + NADPH => (S)-Propane-1,2-diol + NADP+  (cytosol)
   Genes: k141_1202_10 or k141_1316_45 or k141_97_105

10. Lactate racemase (LacR), EC 5.1.2.1
   L-Lactate <=> D-Lactate  (cytosol)
   Genes: k141_99_56

11. Sodium transport out via ABC system (NAabcO), EC 3.6.3.15, 3.6.3.7
   ATP [cytosol] + H2O [cytosol] + Sodium [cytosol] => ADP [cytosol] + H+ [cytosol] + Sodium [extracellular space] + Phosphate [cytosol]
   Genes: k141_396_156 or k141_950_26

12. Oxaloacetate decarboxylase (OAADC), EC 1.1.1.38, 1.1.1.40, 4.1.1.3
   H+ + Oxaloacetate => CO2 + Pyruvate  (cytosol)
   Genes: k141_1316_76 or k141_97_33

13. Alcohol dehydrogenase  reverse rxn  acetaldehyde   ethanol (ALCD2ir), EC 1.1.1.1, 1.1.1.71
   Acetaldehyde + H+ + NADH <=> Ethanol + NAD+  (cytosol)
   Genes: k141_962_59

14. Alcohol dehydrogenase (ethanol) (ALCD2x), EC 1.1.1.1, 1.1.1.71
   Ethanol + NAD+ <=> Acetaldehyde + H+ + NADH  (cytosol)
   Genes: k141_1098_30 or k141_1316_45 or k141_396_33 or k141_954_160 or k141_962_59